One subsystem of C_beijerinckii_13821 (DriesClose/Validation-PaRMMoSaHN), a genome-scale metabolic model of an organism or community that the file does not name: 4 reactions and 1 gene.

reaction | equation | compartment | EC | gene rule | PMID
hydrogen-peroxide:hydrogen-peroxide oxidoreductase | 2 H2O2 → 2 H2O + O2 | cytosol | 1.11.1.6, 1.11.1.21 | EGBHEG_06935 | -
methanol:hydrogen-peroxide oxidoreductase | H2O2 + Methanol → 2 H2O + Formaldehyde | cytosol | 1.11.1.6, 1.11.1.21 | EGBHEG_06935 | -
Hydorogen-peroxide:hydrogen-peroxide oxidoreductase | 3 O2 + 2 3-Hydroxyanthranilate → 3 H2O2 + Cinnavalininate | cytosol | 1.11.1.6 | EGBHEG_06935 | -
Hydorogen-peroxide:hydrogen-peroxide oxidoreductase | 4 O2 + 2 3-Hydroxyanthranilate → 2 H+ + 2 H2O2 + 2 O2- + Cinnavalininate | cytosol | 1.11.1.6, 1.11.1.21 | EGBHEG_06935 | -

Subsystem: PWY2